Propanoate metabolism in Lactobacillus acidophilus (strain ATCC 700396 / NCK56 / N2 / NCFM)
Subsystem of Path2Models BMID000000141178, a genome-scale metabolic model of Lactobacillus acidophilus (strain ATCC 700396 / NCK56 / N2 / NCFM). It holds 5 reactions and 11 genes.
The model assigns no subsystems; reactions are grouped by the KEGG pathway of their KEGG reaction, so a group may be only a fragment of its pathway. Arrows are two-way because the pipeline did not curate directions.

reaction | equation | compartment | EC | gene rule | PMID
MNXR341_i: Acetyl-CoA:acetyl-CoA C-acetyltransferase | CoA + acetoacetyl-CoA(4-) ⇌ 2 acetyl-CoA(4-) | intracellular | 2.3.1.16, 2.3.1.9 | LBA0626 | -
MNXR4375_i: ATP:propanoate phosphotransferase | ATP + propionate ⇌ propanoyl phosphate + ADP | intracellular | 2.7.2.1, 2.7.2.15 | LBA0463 or LBA0741 or LBA1493 or LBA1873 | -
MNXR4501_i: propanoyl-CoA:phosphate propanoyltransferase | CoA + propanoyl phosphate ⇌ propionyl-CoA(4-) + phosphate | intracellular | 2.3.1.8, 2.3.1.n10 | LBA0704 | -
MNXR96_i: 2-Hydroxybutyrate:NAD+ oxidoreductase | H(+) + NADH(2-) + 2-oxobutanoate ⇌ 2-hydroxybutyrate + NAD(+) | intracellular | 1.1.1.27 | LBA0271 or LBA0910 or LBA1516 | -
MNXR15038_i: Propane-1,3-diol:NAD+ 1-oxidoreductase | H(+) + NADH(2-) + propanal ⇌ propan-1-ol + NAD(+) | intracellular | 1.1.1.1, 1.1.1.202 | MetaCyc_GJO8_1822_MONOMER or MetaCyc_GJO8_1823_MONOMER | -

Genes: LBA0626, LBA0704, LBA0463, LBA0741, LBA1493, LBA1873, LBA0271, LBA0910, LBA1516, MetaCyc_GJO8_1822_MONOMER, MetaCyc_GJO8_1823_MONOMER